AGORA2 Acinetobacter sp OIFC021: Purine catabolism
Organism: Acinetobacter sp OIFC021
13 reactions and 13 genes.

reaction | equation | compartment | EC | gene rule | PMID
5AIZCDC: 5aizc decarboxylase | 5-amino-1-(5-phospho-D-ribosyl)imidazole-4-carboxylate + H+ -> 5-amino-1-(5-phospho-D-ribosyl)imidazole + CO2 | cytosol | 4.1.1.21 | (ACIN5021_RS16975 and ACIN5021_RS16980) or ACIN5021_RS16980 or ACIN5021_RS16975 | -
ADA: Adenosine Deaminase | Adenosine + H2O + H+ -> Inosine + Ammonium | cytosol | 3.5.4.4 | ACIN5021_RS14925 or ACIN5021_RS12990 | -
PUNP5: Purine-Nucleoside Phosphorylase (Inosine) | Inosine + phosphate <-> Hypoxanthine + alpha-D-Ribose 1-phosphate | cytosol | 2.4.2.1, 2.4.2.15 | ACIN5021_RS21935 | -
PUNP6: Purine-Nucleoside Phosphorylase (Deoxyinosine) | Deoxyinosine + phosphate <-> 2-Deoxy-D-ribose 1-phosphate + Hypoxanthine | cytosol | 2.4.2.1, 2.4.2.4 | ACIN5021_RS21935 | -
PUNP2: Purine-Nucleoside Phosphorylase (Deoxyadenosine) | 2-deoxyadenosine + phosphate <-> 2-Deoxy-D-ribose 1-phosphate + Adenine | cytosol | 2.4.2.1 | ACIN5021_RS21935 | -
PUNP4: Purine-Nucleoside Phosphorylase (Deoxyguanosine) | Deoxyguanosine + phosphate <-> 2-Deoxy-D-ribose 1-phosphate + Guanine | cytosol | 2.4.2.1, 2.4.2.4 | ACIN5021_RS21935 | -
GUAD: Guanine Deaminase | Guanine + H2O + H+ -> Ammonium + Xanthine | cytosol | 3.5.4.3 | ACIN5021_RS16925 | -
XPPT: xanthine phosphoribosyltransferase | 5-Phospho-alpha-D-ribose 1-diphosphate + Xanthine -> Diphosphate + Xanthosine 5-phosphate | cytosol | 2.4.2.22, 2.4.2.8 | ACIN5021_RS16915 or ACIN5021_RS14065 | -
r0502: Xanthine:NAD+ Oxidoreductase | H2O + NAD+ + Xanthine -> H+ + NADH + Urate | cytosol | 1.17.1.4 | ACIN5021_RS18975 and ACIN5021_RS18980 and ACIN5021_RS18975 | -
PUNP3: Purine-Nucleoside Phosphorylase (Guanosine) | Guanosine + phosphate <-> Guanine + alpha-D-Ribose 1-phosphate | cytosol | 2.4.2.1, 2.4.2.15 | ACIN5021_RS21935 | -
ALLTAH: Allantoate amidinohydrolase | allantoate + H2O <-> (-)-Ureidoglycolate + Urea | cytosol | 3.5.3.4 | ACIN5021_RS22210 | -
ALLTNR: (S)(+)-Allantoin racemase | Allantoin <-> (R)-Allantoin | cytosol | - | ACIN5021_RS09075 | -
NTD11: 5-Nucleotidase (IMP) | H2O + IMP -> Inosine + phosphate | cytosol | 3.1.3.5, 3.1.3.99 | ACIN5021_RS12025 | -